C_beijerinckii_13821 (DriesClose/Validation-PaRMMoSaHN): 5,6-dimethylbenzimidazole biosynthesis I (aerobic)
Organism: an organism or community that the file does not name
3 reactions and 2 genes.

1. ATP:riboflavin 5'-phosphotransferase, EC 2.7.1.26
   Riboflavin + ATP → H+ + ADP + FMN  (cytosol)
   Genes: EGBHEG_19700

2. FMNH2:NAD+ oxidoreductase, EC 1.5.1.39
   2 H+ + NADH + FMN → NAD + FMNH2  (cytosol)
   Genes: EGBHEG_05140

3. FMNH2:NADP+ oxidoreductase, EC 1.5.1.39
   2 H+ + NADPH + FMN → NADP + FMNH2  (cytosol)
   Genes: EGBHEG_05140

Genes: EGBHEG_19700, EGBHEG_05140